One subsystem of Path2Models BMID000000141946, a genome-scale metabolic model of Spirochaeta caldaria (strain ATCC 51460 / DSM 7334 / H1): 20 reactions and 27 genes.
The model assigns no subsystems; reactions are grouped by the KEGG pathway of their KEGG reaction, so a group may be only a fragment of its pathway. Arrows are two-way because the pipeline did not curate directions.

1. D-fructose-1,6-bisphosphate D-glyceraldehyde-3-phosphate-lyase (glycerone-phosphate-forming), EC 4.1.2.13
   D-fructofuranose 1,6-bisphosphate(4-) ⇌ D-glyceraldehyde 3-phosphate + glycerone phosphate  (intracellular)
   Genes: Spica_1695 or MetaCyc_GHIK_1744_MONOMER
   KEGG R01068, R01070

2. D-glyceraldehyde-3-phosphate aldose-ketose-isomerase, EC 5.3.1.1
   glycerone phosphate ⇌ D-glyceraldehyde 3-phosphate  (intracellular)
   Genes: Spica_1825 or MetaCyc_GHIK_1878_MONOMER
   KEGG R01015

3. D-Fructose 1-phosphate D-glyceraldehyde-3-phosphate-lyase, EC 4.1.2.13
   D-glyceraldehyde + glycerone phosphate ⇌ D-fructofuranose 1-phosphate(2-)  (intracellular)
   Genes: Spica_1695 or MetaCyc_GHIK_1744_MONOMER
   KEGG R02568

4. ATP:D-fructose-1-phosphate 6-phosphotransferase, EC 2.7.1.56
   H(+) + D-fructofuranose 1,6-bisphosphate(4-) + ADP ⇌ ATP + D-fructofuranose 1-phosphate(2-)  (intracellular)
   Genes: Spica_2248 or MetaCyc_GHIK_2303_MONOMER
   KEGG R02071

5. L-Fuculose-1-phosphate lactaldehyde-lyase, EC 4.1.2.17
   (S)-lactaldehyde + glycerone phosphate ⇌ L-fuculose 1-phosphate(2-)  (intracellular)
   KEGG R02262

6. ATP:L-fuculose 1-phosphotransferase, EC 2.7.1.51
   H(+) + L-fuculose 1-phosphate(2-) + ADP ⇌ L-fuculose + ATP  (intracellular)
   KEGG R03241

7. L-fucose aldose-ketose-isomerase, EC 5.3.1.25, 5.3.1.3
   L-fuculose ⇌ L-fucose  (intracellular)
   Genes: Spica_2242 or MetaCyc_GHIK_2126_MONOMER or MetaCyc_GHIK_2297_MONOMER
   KEGG R03163

8. ATP:D-fructose-6-phosphate 1-phosphotransferase, EC 2.7.1.11
   H(+) + D-fructofuranose 1,6-bisphosphate(4-) + ADP ⇌ ATP + beta-D-fructofuranose 6-phosphate(2-)  (intracellular)
   Genes: Spica_0182 or Spica_2066 or MetaCyc_GHIK_680_MONOMER or MetaCyc_GHIK_183_MONOMER or MetaCyc_GHIK_2121_MONOMER
   KEGG R00756, R04779

9. ATP:D-fructose 6-phosphotransferase, EC 2.7.1.1, 2.7.1.4
   H(+) + ADP + beta-D-fructofuranose 6-phosphate(2-) ⇌ beta-D-fructofuranose + ATP  (intracellular)
   Genes: Spica_0992 or Spica_2257 or MetaCyc_GHIK_2312_MONOMER
   KEGG R00760, R00867

10. alpha-D-Glucose aldose-ketose-isomerase, EC 5.3.1.5
   alpha-D-glucose ⇌ beta-D-fructofuranose  (intracellular)
   Genes: Spica_2745
   KEGG R00878

11. D-Mannitol-1-phosphate:NAD+ 5-oxidoreductase, EC 1.1.1.140, 1.1.1.17
   H(+) + NADH(2-) + beta-D-fructofuranose 6-phosphate(2-) ⇌ NAD(+) + D-sorbitol-6-phosphate  (intracellular)
   Genes: Spica_0129 or MetaCyc_GHIK_2039_MONOMER
   KEGG R00758, R02703

12. Protein-N(pai)-phosphohistidine:sugar N(pai)-phosphotransferase, EC 2.7.1.69
   2 H(+) + Protein histidine + D-sorbitol-6-phosphate ⇌ D-mannitol + Protein N(pi)-phospho-L-histidine  (intracellular)
   Genes: Spica_2251 or Spica_2253
   KEGG R02704

13. Protein-N(pai)-phosphohistidine:sugar N(pai)-phosphotransferase, EC 2.7.1.69
   2 H(+) + D-mannopyranose 6-phosphate(2-) + Protein histidine ⇌ D-mannopyranose + Protein N(pi)-phospho-L-histidine  (intracellular)
   Genes: Spica_0992
   KEGG R02630

14. ATP:D-mannose 6-phosphotransferase, EC 2.7.1.1, 2.7.1.7
   H(+) + D-mannopyranose 6-phosphate(2-) + ADP ⇌ D-mannopyranose + ATP  (intracellular)
   Genes: Spica_0992
   KEGG R01326

15. D-mannose-6-phosphate aldose-ketose-isomerase, EC 5.3.1.8
   beta-D-fructofuranose 6-phosphate(2-) ⇌ D-mannopyranose 6-phosphate(2-)  (intracellular)
   Genes: Spica_1702 or MetaCyc_GHIK_1751_MONOMER
   KEGG R00772, R01819

16. D-mannose 6-phosphate 1,6-phosphomutase, EC 5.4.2.8
   alpha-D-mannose 1-phosphate(2-) ⇌ D-mannopyranose 6-phosphate(2-)  (intracellular)
   Genes: MetaCyc_GHIK_1058_MONOMER
   KEGG R01818

17. diphosphate:D-fructose-6-phosphate 1-phosphotransferase, EC 2.7.1.90
   H(+) + D-fructofuranose 1,6-bisphosphate(4-) + phosphate ⇌ diphosphate(3-) + beta-D-fructofuranose 6-phosphate(2-)  (intracellular)
   Genes: Spica_0660 or Spica_0182 or Spica_2066 or MetaCyc_GHIK_680_MONOMER
   KEGG R00764, R02073

18. D-Fructose-1,6-bisphosphate 1-phosphohydrolase, EC 3.1.3.11
   H2O + D-fructofuranose 1,6-bisphosphate(4-) ⇌ beta-D-fructofuranose 6-phosphate(2-) + phosphate  (intracellular)
   Genes: Spica_0182 or Spica_2066
   KEGG R00762, R04780

19. GTP:alpha-D-mannose-1-phosphate guanylyltransferase, EC 2.7.7.13
   H(+) + GTP + alpha-D-mannose 1-phosphate(2-) ⇌ diphosphate(3-) + GDP-alpha-D-mannose  (intracellular)
   Genes: MetaCyc_GHIK_2423_MONOMER
   KEGG R00885

20. R02438
   L-rhamnofuranose ⇌ L-rhamnopyranose  (intracellular)
   KEGG R02438

Genes: Spica_1695, MetaCyc_GHIK_1744_MONOMER, Spica_1825, MetaCyc_GHIK_1878_MONOMER, Spica_0182, Spica_2066, MetaCyc_GHIK_680_MONOMER, MetaCyc_GHIK_183_MONOMER, MetaCyc_GHIK_2121_MONOMER, Spica_2745, Spica_2251, Spica_2253, Spica_0992, Spica_2257, MetaCyc_GHIK_2312_MONOMER, Spica_0129, MetaCyc_GHIK_2039_MONOMER, Spica_1702, MetaCyc_GHIK_1751_MONOMER, Spica_0660, Spica_2248, MetaCyc_GHIK_2303_MONOMER, Spica_2242, MetaCyc_GHIK_2126_MONOMER, MetaCyc_GHIK_2297_MONOMER, MetaCyc_GHIK_2423_MONOMER, MetaCyc_GHIK_1058_MONOMER

Subsystem: Fructose and mannose metabolism